One subsystem of Path2Models BMID000000141039, a genome-scale metabolic model of Agrobacterium sp. (strain H13-3): 2 reactions and 1 gene.
The model assigns no subsystems; reactions are grouped by the KEGG pathway of their KEGG reaction, so a group may be only a fragment of its pathway. Arrows are two-way because the pipeline did not curate directions.

1. R07809_c, EC 3.2.1.52
   H2O + MNXM9280 <-> N-acetyl-D-galactosamine + MNXM9325  (intracellular)
   Genes: AGROH133_08765

2. R07810_c, EC 3.2.1.52
   H2O + MNXM7904 <-> N-acetyl-D-galactosamine + MNXM9325  (intracellular)
   Genes: AGROH133_08765

Subsystem: Glycosaminoglycan degradation